One subsystem of m9-EX_glc_e7.44-EX_h2o2_e0.5-oxidative_stress_7minContext_Model (extrevaro/e-merlin), a genome-scale metabolic model of Pseudomonas putida KT2440: 11 reactions and 7 genes.
The model file names no subsystems; reactions are grouped by the subsystem or pathway that their identifiers have in BiGG, VMH, KEGG or MetaCyc, so a group may be only a fragment of its pathway.

1. LPS heptose kinase I  P putida LPS core synthesis
   ATP C10H12N5O13P3 + Heptosyl heptosyl kdo2 lipidA from pseudomonas → ADP C10H12N5O10P2 + H+ + Heptosyl 1 3 phospho 4 heptosyl 1 5 kdo2 lipidA  (cytosol)
   Genes: PP_0344

2. LPS heptose kinase II  Pputida LPS core synthesis
   ATP C10H12N5O13P3 + Heptosyl 1 3 phospho 4 heptosyl 1 5 kdo2 lipidA → ADP C10H12N5O10P2 + H+ + Heptosyl 1 3 biphospho 2 4 heptosyl 1 5 kdo2 lipidA  (cytosol)
   Genes: PP_0345 or PP_0346

3. Phosphoethanolamine transferase  c C181
   Heptosyl 1 3 biphospho 2 4 heptosyl 1 5 kdo2 lipidA + Phosphatidylethanolamine (dioctadec-11-enoyl, n-C18:1) → 1,2-Diacyl-sn-glycerol (dioctadec-11-enoyl, n-C18:1) + Heptosyl 1 3 ethanolaminephosphate 2 phospho 4 heptosyl 1 5 kdo2 lipidA  (cytosol)

4. LPS heptose kinase III  Pputida LPS core synthesis
   ATP C10H12N5O13P3 + Heptosyl 1 3 ethanolaminephosphate 2 phospho 4 heptosyl 1 5 kdo2 lipidA → ADP C10H12N5O10P2 + H+ + Phospho 6 heptosyl 1 3 ethanolaminephosphate 2 phospho 4 heptosyl 1 5 kdo2 lipidA  (cytosol)
   Genes: PP_0345 or PP_0346

5. LPS heptose carbamoyltransferase  LPS core P putida synthesis
   Carbamoyl phosphate + Phospho 6 heptosyl 1 3 ethanolaminephosphate 2 phospho 4 heptosyl 1 5 kdo2 lipidA → H+ + Carbamyl 7 phospho 6 heptosyl 1 3 ethanolaminephosphate 2 phospho 4 heptosyl 1 5 kdo2 lipidA + Phosphate  (cytosol)
   Genes: PP_4944

6. Galactosyltransferase  LPS core synthesis   galactosyl  1 3Hep1  heptosyl  1 3  heptosyl  1 5  kdo2 lipidA
   Carbamyl 7 phospho 6 heptosyl 1 3 ethanolaminephosphate 2 phospho 4 heptosyl 1 5 kdo2 lipidA + UDPgalactose → Galactosyl 1 3 LPS inner core kt + H+ + UDP C9H11N2O12P2  (cytosol)
   Genes: PP_0343

7. Glucosyltransferase  LPS core synthesis   glycosyl  1  4  galactosyl  1 3Hep1  heptosyl  1 3  heptosyl  1 5  kdo2 lipidA
   Galactosyl 1 3 LPS inner core kt + UDPglucose → Glucosyl 1 4 galactosyl 1 3 LPS iner core kt + H+ + UDP C9H11N2O12P2  (cytosol)
   Genes: PP_4943

8. LPS alanyltransferase  LPS core Pputida synthesis
   L-Alanyl-tRNA(Ala) + Glucosyl 1 4 galactosyl 1 3 LPS iner core kt → Glucosyl 1 4 alanyl 2 galactosyl 1 3Hep1 heptosyl 1 3 heptosyl 1 5 kdo2 lipidA + TRNA(Ala)  (cytosol)

9. Glycosyltransferase III  LPS core synthesis   glucosyl  1  3 glucosyl  1  4  alanyl   2  galactosyl  1 3Hep1  heptosyl  1 3  heptosyl  1 5  kdo2 lipidA
   Glucosyl 1 4 alanyl 2 galactosyl 1 3Hep1 heptosyl 1 3 heptosyl 1 5 kdo2 lipidA + UDPglucose → Glucosyl 1 3 glucosyl 1 4 alanyl 2 galactosyl 1 3Hep1 heptosyl 1 3 heptosyl 1 5 kdo2 lipidA + H+ + UDP C9H11N2O12P2  (cytosol)

10. Glycosyltransferase IV  LPS core synthesis   glucosyl  1  6  glucosyl  1  3 glucosyl  1  4  alanyl   2  galactosyl  1 3Hep1  heptosyl  1 3  heptosyl  1 5  kdo2 lipidA
   Glucosyl 1 3 glucosyl 1 4 alanyl 2 galactosyl 1 3Hep1 heptosyl 1 3 heptosyl 1 5 kdo2 lipidA + UDPglucose → H+ + Lipopolysaccharide core Pputida + UDP C9H11N2O12P2  (cytosol)

11. Core oligosaccharide lipid A transport via ABC system  periplasm
   ATP C10H12N5O13P3 [cytosol] + H2O [cytosol] + Lipopolysaccharide core Pputida [cytosol] → ADP C10H12N5O10P2 [cytosol] + H+ [cytosol] + Lipopolysaccharide core Pputida [periplasm] + Phosphate [cytosol]
   Genes: PP_4935

Subsystem: Cell Envelope Biosynthesis, LPS Biosynthesis